ecModel_batch (SysBioChalmers/EnzymeConstrained_humanModels): Cysteine and methionine metabolism
Organism: Homo sapiens
79 reactions and 29 genes.

1. (arm) (arm_HMR_3877)
   H2O + SAH -> pmet_HMR_3877  (cytosol)
   Genes: AHCY or AHCYL2 or AHCYL1

2. (No1) (HMR_3877No1)
   pmet_HMR_3877 [cytosol] + 4.1671e-08 prot_P23526 [extracellular] -> adenosine [cytosol] + homocysteine [cytosol]
   Genes: AHCY

3. (No1) (HMR_3879No1)
   homocysteine [cytosol] + serine [cytosol] + 8.1699e-06 prot_P35520 [extracellular] -> H2O [cytosol] + L-cystathionine [cytosol]
   Genes: CBS

4. (No1) (HMR_3881No1)
   H2O [cytosol] + L-cystathionine [cytosol] + 3.7037e-05 prot_P32929 [extracellular] -> 2-oxobutyrate [cytosol] + cysteine [cytosol] + H+ [cytosol] + NH3 [cytosol]
   Genes: CTH

5. (arm) (arm_HMR_3912)
   AKG + cysteine -> pmet_HMR_3912  (cytosol)
   Genes: GOT1 or GOT2

6. (No1) (HMR_3912No1)
   8.6266e-07 prot_P17174 [extracellular] + pmet_HMR_3912 [cytosol] -> glutamate [cytosol] + mercaptopyruvate [cytosol]
   Genes: GOT1

7. (arm) (arm_HMR_8066)
   3-sulfopyruvate + glutamate -> pmet_HMR_8066  (cytosol)
   Genes: GOT1 or GOT2

8. (No1) (HMR_8066No1)
   8.6266e-07 prot_P17174 [extracellular] + pmet_HMR_8066 [cytosol] -> AKG [cytosol] + L-cysteate [cytosol]
   Genes: GOT1

9. (reversible) (arm) (arm_HMR_8066_REV)
   AKG + L-cysteate -> pmet_HMR_8066_REV  (cytosol)
   Genes: GOT1 or GOT2

10. (reversible) (No1) (HMR_8066_REVNo1)
   8.6266e-07 prot_P17174 [extracellular] + pmet_HMR_8066_REV [cytosol] -> 3-sulfopyruvate [cytosol] + glutamate [cytosol]
   Genes: GOT1

11. (reversible) (No1) (HMR_8068_REVNo1)
   3-sulfopyruvate [cytosol] + H+ [cytosol] + NADH [cytosol] + 3.5251e-08 prot_P40925 [extracellular] -> (S)-3-sulfolactate [cytosol] + NAD+ [cytosol]
   Genes: MDH1

12. (No1) (HMR_8068No1)
   (S)-3-sulfolactate [cytosol] + NAD+ [cytosol] + 1.8519e-06 prot_P40925 [extracellular] -> 3-sulfopyruvate [cytosol] + H+ [cytosol] + NADH [cytosol]
   Genes: MDH1

13. (reversible) (arm) (arm_HMR_3912_REV)
   glutamate + mercaptopyruvate -> pmet_HMR_3912_REV  (cytosol)
   Genes: GOT1 or GOT2

14. (reversible) (No1) (HMR_3912_REVNo1)
   8.6266e-07 prot_P17174 [extracellular] + pmet_HMR_3912_REV [cytosol] -> AKG [cytosol] + cysteine [cytosol]
   Genes: GOT1

15. (No1) (HMR_4302No1)
   cysteine [cytosol] + H2O [cytosol] + 3.7037e-05 prot_P32929 [extracellular] -> 2 H+ [cytosol] + H2S [cytosol] + NH3 [cytosol] + pyruvate [cytosol]
   Genes: CTH

16. L-Cysteine L-Homocysteine-Lyase (Deaminating) (reversible) (No1) (r0193_REVNo1)
   H+ [cytosol] + H2S [cytosol] + NH4+ [cytosol] + pyruvate [cytosol] + 3.7037e-05 prot_P32929 [extracellular] -> cysteine [cytosol] + H2O [cytosol]
   Genes: CTH

17. L-Cysteine L-Homocysteine-Lyase (Deaminating) (No1) (r0193No1)
   cysteine [cytosol] + H2O [cytosol] + 3.7037e-05 prot_P32929 [extracellular] -> H+ [cytosol] + H2S [cytosol] + NH4+ [cytosol] + pyruvate [cytosol]
   Genes: CTH

18. (reversible) (arm) (arm_HMR_3995_REV)
   2 cysteine + NADP+ -> pmet_HMR_3995_REV  (cytosol)
   Genes: TXNRD2 or TXNRD3 or TXNRD1

19. (reversible) (No1) (HMR_3995_REVNo1)
   5.9647e-06 prot_Q9NNW7 [extracellular] + pmet_HMR_3995_REV [cytosol] -> cystine [cytosol] + H+ [cytosol] + NADPH [cytosol]
   Genes: TXNRD2

20. (arm) (arm_HMR_3995)
   cystine + H+ + NADPH -> pmet_HMR_3995  (cytosol)
   Genes: TXNRD2 or TXNRD3 or TXNRD1

21. (No1) (HMR_3995No1)
   8.3417e-06 prot_Q9NNW7 [extracellular] + pmet_HMR_3995 [cytosol] -> 2 cysteine [cytosol] + NADP+ [cytosol]
   Genes: TXNRD2

22. (No2) (HMR_3995No2)
   8.3417e-06 prot_Q86VQ6 [extracellular] + pmet_HMR_3995 [cytosol] -> 2 cysteine [cytosol] + NADP+ [cytosol]
   Genes: TXNRD3

23. (No3) (HMR_3995No3)
   8.3417e-06 prot_Q16881 [extracellular] + pmet_HMR_3995 [cytosol] -> 2 cysteine [cytosol] + NADP+ [cytosol]
   Genes: TXNRD1

24. (reversible) (No2) (HMR_3995_REVNo2)
   5.9647e-06 prot_Q86VQ6 [extracellular] + pmet_HMR_3995_REV [cytosol] -> cystine [cytosol] + H+ [cytosol] + NADPH [cytosol]
   Genes: TXNRD3

25. (reversible) (No3) (HMR_3995_REVNo3)
   5.9647e-06 prot_Q16881 [extracellular] + pmet_HMR_3995_REV [cytosol] -> cystine [cytosol] + H+ [cytosol] + NADPH [cytosol]
   Genes: TXNRD1

26. (reversible) (No2) (HMR_3912_REVNo2)
   1.1871e-06 prot_P00505 [extracellular] + pmet_HMR_3912_REV [cytosol] -> AKG [cytosol] + cysteine [cytosol]
   Genes: GOT2

27. (reversible) (No2) (HMR_8066_REVNo2)
   6.3131e-07 prot_P00505 [extracellular] + pmet_HMR_8066_REV [cytosol] -> 3-sulfopyruvate [cytosol] + glutamate [cytosol]
   Genes: GOT2

28. (No2) (HMR_8066No2)
   6.3131e-07 prot_P00505 [extracellular] + pmet_HMR_8066 [cytosol] -> AKG [cytosol] + L-cysteate [cytosol]
   Genes: GOT2

29. (arm) (arm_HMR_3928)
   H+ + mercaptopyruvate + sulfite -> pmet_HMR_3928  (cytosol)
   Genes: MPST or TST

30. (No1) (HMR_3928No1)
   pmet_HMR_3928 [cytosol] + 1.213e-06 prot_P25325 [extracellular] -> H2S2O3 [cytosol] + pyruvate [cytosol]
   Genes: MPST

31. (No2) (HMR_3928No2)
   pmet_HMR_3928 [cytosol] + 5.171e-05 prot_Q16762 [extracellular] -> H2S2O3 [cytosol] + pyruvate [cytosol]
   Genes: TST

32. (arm) (arm_HMR_6515)
   mercaptopyruvate + sulfite -> pmet_HMR_6515  (cytosol)
   Genes: MPST or TST

33. (No1) (HMR_6515No1)
   1.213e-06 prot_P25325 [extracellular] + pmet_HMR_6515 [cytosol] -> pyruvate [cytosol] + thiosulfate [cytosol]
   Genes: MPST

34. (No2) (HMR_6515No2)
   5.171e-05 prot_Q16762 [extracellular] + pmet_HMR_6515 [cytosol] -> pyruvate [cytosol] + thiosulfate [cytosol]
   Genes: TST

35. (arm) (arm_HMR_6518)
   hydrogen-cyanide + mercaptopyruvate -> pmet_HMR_6518  (cytosol)
   Genes: MPST or TST

36. (No1) (HMR_6518No1)
   1.213e-06 prot_P25325 [extracellular] + pmet_HMR_6518 [cytosol] -> H+ [cytosol] + pyruvate [cytosol] + thiocyanate [cytosol]
   Genes: MPST

37. (No2) (HMR_6518No2)
   5.171e-05 prot_Q16762 [extracellular] + pmet_HMR_6518 [cytosol] -> H+ [cytosol] + pyruvate [cytosol] + thiocyanate [cytosol]
   Genes: TST

38. (reversible) (arm) (arm_HMR_6519_REV)
   H+ + mercaptopyruvate + NADH -> pmet_HMR_6519_REV  (cytosol)
   Genes: LDHB or UEVLD

39. (reversible) (No1) (HMR_6519_REVNo1)
   1.0415e-06 prot_P07195 [extracellular] + pmet_HMR_6519_REV [cytosol] -> 3-mercaptolactate [cytosol] + NAD+ [cytosol]
   Genes: LDHB

40. (arm) (arm_HMR_6519)
   3-mercaptolactate + NAD+ -> pmet_HMR_6519  (cytosol)
   Genes: LDHB or UEVLD

41. (No1) (HMR_6519No1)
   4.6296e-06 prot_P07195 [extracellular] + pmet_HMR_6519 [cytosol] -> H+ [cytosol] + mercaptopyruvate [cytosol] + NADH [cytosol]
   Genes: LDHB

42. (No2) (HMR_6519No2)
   4.6296e-06 prot_Q8IX04 [extracellular] + pmet_HMR_6519 [cytosol] -> H+ [cytosol] + mercaptopyruvate [cytosol] + NADH [cytosol]
   Genes: UEVLD

43. (reversible) (No2) (HMR_6519_REVNo2)
   1.0415e-06 prot_Q8IX04 [extracellular] + pmet_HMR_6519_REV [cytosol] -> 3-mercaptolactate [cytosol] + NAD+ [cytosol]
   Genes: UEVLD

44. (No2) (HMR_3912No2)
   6.3131e-07 prot_P00505 [extracellular] + pmet_HMR_3912 [cytosol] -> glutamate [cytosol] + mercaptopyruvate [cytosol]
   Genes: GOT2

45. (No1) (HMR_3917No1)
   5-methyl-THF [cytosol] + homocysteine [cytosol] + 4.1173e-05 prot_Q99707 [extracellular] -> H+ [cytosol] + methionine [cytosol] + THF [cytosol]
   Genes: MTR

46. (arm) (arm_HMR_3875)
   ATP + H2O + methionine -> pmet_HMR_3875  (cytosol)
   Genes: MAT2B or MAT2A

47. (No1) (HMR_3875No1)
   pmet_HMR_3875 [cytosol] + 3.1458 prot_Q9NZL9 [extracellular] -> Pi [cytosol] + PPi [cytosol] + SAM [cytosol]
   Genes: MAT2B

48. (No2) (HMR_3875No2)
   pmet_HMR_3875 [cytosol] + 3.1458 prot_P31153 [extracellular] -> Pi [cytosol] + PPi [cytosol] + SAM [cytosol]
   Genes: MAT2A

49. (reversible) (No1) (HMR_3919_REVNo1)
   acetate [cytosol] + methionine [cytosol] + 1.5694e-06 prot_Q03154 [extracellular] -> H2O [cytosol] + N-acetylmethionine [cytosol]
   Genes: ACY1

50. (No1) (HMR_3919No1)
   H2O [cytosol] + N-acetylmethionine [cytosol] + 0.00012077 prot_Q03154 [extracellular] -> acetate [cytosol] + methionine [cytosol]
   Genes: ACY1

51. (reversible) (arm) (arm_HMR_3920_REV)
   H+ + homocysteine -> pmet_HMR_3920_REV  (cytosol)
   Genes: PON3 or PON2

52. (reversible) (No1) (HMR_3920_REVNo1)
   2.2011e-08 prot_Q15166 [extracellular] + pmet_HMR_3920_REV [cytosol] -> H2O [cytosol] + homocysteine-thiolactone [cytosol]
   Genes: PON3

53. (arm) (arm_HMR_3920)
   H2O + homocysteine-thiolactone -> pmet_HMR_3920  (cytosol)
   Genes: PON3 or PON2

54. (No1) (HMR_3920No1)
   pmet_HMR_3920 [cytosol] + 2.2011e-08 prot_Q15166 [extracellular] -> H+ [cytosol] + homocysteine [cytosol]
   Genes: PON3

55. (No2) (HMR_3920No2)
   pmet_HMR_3920 [cytosol] + 5.8137e-08 prot_Q15165 [extracellular] -> H+ [cytosol] + homocysteine [cytosol]
   Genes: PON2

56. (reversible) (No2) (HMR_3920_REVNo2)
   5.8137e-08 prot_Q15165 [extracellular] + pmet_HMR_3920_REV [cytosol] -> H2O [cytosol] + homocysteine-thiolactone [cytosol]
   Genes: PON2

57. (No2) (HMR_3877No2)
   pmet_HMR_3877 [cytosol] + 4.1671e-08 prot_Q96HN2 [extracellular] -> adenosine [cytosol] + homocysteine [cytosol]
   Genes: AHCYL2

58. (No3) (HMR_3877No3)
   pmet_HMR_3877 [cytosol] + 4.1671e-08 prot_O43865 [extracellular] -> adenosine [cytosol] + homocysteine [cytosol]
   Genes: AHCYL1

59. (No1) (HMR_5381No1)
   PAPS [cytosol] + thioredoxin [cytosol] + 0.0022401 prot_P0DMM9 [extracellular] -> 2 H+ [cytosol] + oxidized thioredoxin [cytosol] + PAP [cytosol] + sulfite [cytosol]
   Genes: SULT1A3

60. (No1) (HMR_5385No1)
   methylthioribose-1p [cytosol] + 8.3417e-08 prot_Q9BV20 [extracellular] -> S-methyl-5-thio-D-ribulose-1-phosphate [cytosol]
   Genes: MRI1

61. (No1) (HMR_5386No1)
   S-methyl-5-thio-D-ribulose-1-phosphate [cytosol] + 1.6835e-05 prot_Q96GX9 [extracellular] -> 2,3-diketo-5-methylthiopentyl-1-phosphate [cytosol] + H2O [cytosol]
   Genes: APIP

62. (No1) (HMR_5387No1)
   2,3-diketo-5-methylthiopentyl-1-phosphate [cytosol] + H2O [cytosol] + 2.8044e-05 prot_Q9UHY7 [extracellular] -> 1,2-dihydroxy-5-(methylthio)pent-1-en-3-one [cytosol] + Pi [cytosol]
   Genes: ENOPH1

63. (No1) (HMR_5389No1)
   1,2-dihydroxy-5-(methylthio)pent-1-en-3-one [cytosol] + O2 [cytosol] + 2.354e-05 prot_Q9BV57 [extracellular] -> 4-methylthio-2-oxobutanoic acid [cytosol] + formate [cytosol] + 2 H+ [cytosol]
   Genes: ADI1

64. (No1) (HMR_8062No1)
   dehydroalanine [cytosol] + NADPH [cytosol] + PAPS [cytosol] + 0.0022401 prot_P0DMM9 [extracellular] -> L-cysteate [cytosol] + NADP+ [cytosol] + PAP [cytosol]
   Genes: SULT1A3

65. (No1) (HMR_4189No1)
   H2O [mitochondria] + O2 [mitochondria] + sulfite [mitochondria] + 9.8853e-06 prot_P51687 [extracellular] -> H2O2 [mitochondria] + sulfate [mitochondria]
   Genes: SUOX

66. (No1) (HMR_5418No1)
   CoA [mitochondria] + H+ [mitochondria] + N-acetylmethionine [mitochondria] + 7.2117e-05 prot_Q8N159 [extracellular] -> acetyl-CoA [mitochondria] + methionine [mitochondria]
   Genes: NAGS

67. (reversible) (No1) (HMR_5418_REVNo1)
   acetyl-CoA [mitochondria] + methionine [mitochondria] + 7.2117e-05 prot_Q8N159 [extracellular] -> CoA [mitochondria] + H+ [mitochondria] + N-acetylmethionine [mitochondria]
   Genes: NAGS

68. (reversible) (No1) (HMR_5419_REVNo1)
   acetyl-CoA [mitochondria] + cysteine [mitochondria] + 7.2117e-05 prot_Q8N159 [extracellular] -> CoA [mitochondria] + H+ [mitochondria] + N-acetyl-L-cysteine [mitochondria]
   Genes: NAGS

69. (No1) (HMR_5419No1)
   CoA [mitochondria] + H+ [mitochondria] + N-acetyl-L-cysteine [mitochondria] + 7.2117e-05 prot_Q8N159 [extracellular] -> acetyl-CoA [mitochondria] + cysteine [mitochondria]
   Genes: NAGS

70. (arm) (arm_HMR_6520)
   hydrogen-cyanide + thiosulfate -> pmet_HMR_6520  (mitochondria)
   Genes: MPST or TST

71. (No1) (HMR_6520No1)
   2.4582e-05 prot_P25325 [extracellular] + pmet_HMR_6520 [mitochondria] -> H+ [mitochondria] + sulfite [mitochondria] + thiocyanate [mitochondria]
   Genes: MPST

72. (reversible) (arm) (arm_HMR_6520_REV)
   H+ + sulfite + thiocyanate -> pmet_HMR_6520_REV  (mitochondria)
   Genes: MPST or TST

73. (reversible) (No1) (HMR_6520_REVNo1)
   1.213e-06 prot_P25325 [extracellular] + pmet_HMR_6520_REV [mitochondria] -> hydrogen-cyanide [mitochondria] + thiosulfate [mitochondria]
   Genes: MPST

74. (reversible) (No2) (HMR_6520_REVNo2)
   5.171e-05 prot_Q16762 [extracellular] + pmet_HMR_6520_REV [mitochondria] -> hydrogen-cyanide [mitochondria] + thiosulfate [mitochondria]
   Genes: TST

75. (No2) (HMR_6520No2)
   2.5961e-05 prot_Q16762 [extracellular] + pmet_HMR_6520 [mitochondria] -> H+ [mitochondria] + sulfite [mitochondria] + thiocyanate [mitochondria]
   Genes: TST

76. (No1) (HMR_8067No1)
   3-sulfopyruvate [mitochondria] + glutamate [mitochondria] + 6.3131e-07 prot_P00505 [extracellular] -> AKG [mitochondria] + L-cysteate [mitochondria]
   Genes: GOT2

77. (reversible) (No1) (HMR_8067_REVNo1)
   AKG [mitochondria] + L-cysteate [mitochondria] + 6.3131e-07 prot_P00505 [extracellular] -> 3-sulfopyruvate [mitochondria] + glutamate [mitochondria]
   Genes: GOT2

78. (reversible) (No1) (HMR_8069_REVNo1)
   3-sulfopyruvate [mitochondria] + H+ [mitochondria] + NADH [mitochondria] + 3.5251e-08 prot_P40926 [extracellular] -> (S)-3-sulfolactate [mitochondria] + NAD+ [mitochondria]
   Genes: MDH2

79. (No1) (HMR_8069No1)
   (S)-3-sulfolactate [mitochondria] + NAD+ [mitochondria] + 1.8519e-06 prot_P40926 [extracellular] -> 3-sulfopyruvate [mitochondria] + H+ [mitochondria] + NADH [mitochondria]
   Genes: MDH2